1343071.3 (emmamglass/ProbioticsAndWomensHealth): Glycerophospholipid metabolism
Organism: Acinetobacter nosocomialis M2
26 reactions and 28 genes.
The model file names no subsystems; reactions are grouped by the subsystem or pathway that their identifiers have in BiGG, VMH, KEGG or MetaCyc, so a group may be only a fragment of its pathway.
The model names genes by KEGG entries, such as lbl:LBL_1850. These are probably homologs, not this organism's own genes.

1. Phsophatidyl-L-serine carboxy-lyase, EC 4.1.1.65
   ps_BS + H+ ⇌ Phosphatidylethanolamine + CO2  (cytosol)
   Genes: lbl:LBL_1850 or ano:RR32_00505

2. Phosphatidylethanolamine 2-acylhydrolase, EC 3.1.1.4
   H2O + Phosphatidylethanolamine ⇌ L-2-Lysophosphatidylethanolamine + Carboxylic acid + H+  (cytosol)
   Genes: ano:RR32_08260 or bvi:Bcep1808_6306 or marj:MARI_12610

3. Phosphatidylserine 1-acylhydrolase, EC 3.1.1.32
   H2O + ps_BS ⇌ 2-Acyl-sn-glycero-3-phosphoserine + Carboxylic acid + H+  (cytosol)
   Genes: ano:RR32_08260 or bvi:Bcep1808_6306

4. Phosphatidylethanolamine 1-acylhydrolase, EC 3.1.1.32
   H2O + Phosphatidylethanolamine ⇌ L-1-Lysophosphatidylethanolamine + Carboxylic acid + H+  (cytosol)
   Genes: ano:RR32_08260 or bvi:Bcep1808_6306

5. L-2-Lysophosphatidylethanolamine aldehydohydrolase, EC 3.1.1.5
   L-1-Lysophosphatidylethanolamine + H2O ⇌ Carboxylic acid + H+ + Glycerophosphoethanolamine  (cytosol)
   Genes: aym:YM304_37040

6. 1-Acyl-sn-glycero-3-phosphoethanolamine aldehydohydrolase, EC 3.1.1.5
   H2O + L-2-Lysophosphatidylethanolamine ⇌ Carboxylic acid + H+ + Glycerophosphoethanolamine  (cytosol)
   Genes: aym:YM304_37040

7. 2-Lysophosphatidylcholine Acylhydrolase, EC 3.1.1.5
   H2O + 2-Lysolecithin ⇌ Carboxylic acid + H+ + Glycerophosphocholine  (cytosol)
   Genes: aym:YM304_37040

8. Sn-Glycero-3-Phosphocholine Glycerophosphohydrolase, EC 3.1.4.2, 3.1.4.46
   Glycerophosphocholine + H2O → Choline + H+ + Glycerol-3-phosphate  (cytosol)
   Genes: acd:AOLE_03930 or agm:DCE93_08165 or ano:RR32_02990

9. Phosphatidylglycerol cholinephosphohydrolase, EC 3.1.4.3
   Phosphatidylglycerol + H2O ⇌ H+ + Glycerol-3-phosphate + 1,2-Diacyl-sn-glycerol  (cytosol)
   Genes: ano:RR32_17830 or ano:RR32_07645

10. RXN-6841, EC 1.1.5.3, 1.1.99.5
   FAD + Glycerol-3-phosphate ⇌ Glycerone-phosphate + FADH2  (cytosol)
   Genes: ano:RR32_04165 or pdq:CL55_00004990

11. 1.1.1.8-RXN, EC 1.1.1.94
   NAD + Glycerol-3-phosphate ⇌ NADH + H+ + Glycerone-phosphate  (cytosol)
   Genes: ano:RR32_06340

12. Glycerol-3-Phosphate Dehydrogenase (Nad(P)+)-(Nadp), EC 1.1.1.94
   NADP + Glycerol-3-phosphate ⇌ NADPH + H+ + Glycerone-phosphate  (cytosol)
   Genes: ano:RR32_06340

13. CDPdiacylglycerol:sn-glycerol-3-phosphate 3-phosphatidyltransferase, EC 2.7.8.5
   Glycerol-3-phosphate + CDP-diacylglycerol ⇌ CMP + H+ + Phosphatidylglycerophosphate  (cytosol)
   Genes: ano:RR32_16515

14. Phosphatidylglycerophosphate phosphohydrolase, EC 3.1.3.27
   Phosphatidylglycerophosphate + H2O ⇌ Phosphatidylglycerol + Phosphate  (cytosol)
   Genes: vvm:VVMO6_03067 or ano:RR32_03825 or ano:RR32_00440 or pur:AOC03_02355

15. cardiolipin synthase, EC 2.7.8.-
   2 Phosphatidylglycerol ⇌ Cardiolipin + Glycerol  (cytosol)
   Genes: bon:A361_12315 or xph:XppCFBP6546_13635 or caba:SBC2_45820 or lhf:JCM16775_1856 or asip:AQUSIP_24620

16. Phosphatidylethanolamine Ethanolaminephosphohydrolase, EC 3.1.4.3
   H2O + Phosphatidylethanolamine ⇌ Phosphoethanolamine + H+ + 1,2-Diacyl-sn-glycerol  (cytosol)
   Genes: ano:RR32_17830 or ano:RR32_07645

17. Phosphatidylcholine phosphatidohydrolase, EC 3.1.4.4
   H2O + Lecithin ⇌ H+ + Choline + 1,2-diacyl-sn-glycerol 3-phosphate  (cytosol)

18. CTP:phosphatidate cytidyltransferase, EC 2.7.7.41
   CTP + 1,2-diacyl-sn-glycerol 3-phosphate ⇌ PPi + CDP-diacylglycerol  (cytosol)
   Genes: ano:RR32_07955

19. 2-Acyl-sn-glycero-3-phosphocholine acylhydrolase, EC 3.1.1.5
   H2O + 3-Lysolecithin ⇌ H+ + Glycerophosphocholine + Fatty acid  (cytosol)
   Genes: aym:YM304_37040

20. Phosphatidylcholine 2-acylhydrolase, EC 3.1.1.4
   Lecithin + H2O ⇌ 2-Lysolecithin + Fatty acid + H+  (cytosol)
   Genes: ano:RR32_08260 or bvi:Bcep1808_6306 or marj:MARI_12610

21. Phosphatidylcholine 1-acylhydrolase, EC 3.1.1.32
   H2O + Lecithin ⇌ 3-Lysolecithin + H+ + Fatty acid  (cytosol)
   Genes: ano:RR32_08260 or bvi:Bcep1808_6306

22. Glycerophosphodiester phosphodiesterase (Glycerophosphoethanolamine), EC 3.1.4.2, 3.1.4.46
   Glycerophosphoethanolamine + H2O → Glycerol-3-phosphate + H+ + Aminoethanol  (cytosol)
   Genes: acd:AOLE_03930 or agm:DCE93_08165 or ano:RR32_02990

23. Ethanolamine Ammonia-Lyase (Acetaldehyde-Forming), EC 4.3.1.7
   Aminoethanol → NH3 + Acetaldehyde  (cytosol)
   Genes: ano:RR32_07325 or ano:RR32_07320

24. S-Adenosyl-L-methionine:phosphatidylethanolamine N-methyltransferase, EC 2.1.1.17
   S-Adenosyl-L-methionine + Phosphatidylethanolamine ⇌ Phosphatidyl-N-methylethanolamine + S-Adenosyl-homocysteine + H+  (cytosol)
   Genes: asd:AS9A_4150

25. S-Adenosyl-L-Methionine:Phosphatidyl-N-Dimethylethanolamine N-Methyltransferase, EC 2.1.1.71
   Phosphatidyl-N-dimethylethanolamine + S-Adenosyl-L-methionine ⇌ S-Adenosyl-homocysteine + H+ + Lecithin  (cytosol)
   Genes: asd:AS9A_4150

26. Phosphatidyl-N-Methylethanolamine N-Methyltransferase, EC 2.1.1.71
   S-Adenosyl-L-methionine + Phosphatidyl-N-methylethanolamine ⇌ S-Adenosyl-homocysteine + H+ + Phosphatidyl-N-dimethylethanolamine  (cytosol)
   Genes: asd:AS9A_4150

Genes: vvm:VVMO6_03067, ano:RR32_03825, ano:RR32_00440, pur:AOC03_02355, lbl:LBL_1850, ano:RR32_00505, ano:RR32_07325, ano:RR32_07320, acd:AOLE_03930, agm:DCE93_08165, ano:RR32_02990, ano:RR32_08260, bvi:Bcep1808_6306, marj:MARI_12610, ano:RR32_17830, ano:RR32_07645, bon:A361_12315, xph:XppCFBP6546_13635, caba:SBC2_45820, lhf:JCM16775_1856, asip:AQUSIP_24620, ano:RR32_04165, pdq:CL55_00004990, aym:YM304_37040, asd:AS9A_4150, ano:RR32_06340, ano:RR32_16515, ano:RR32_07955